Path2Models BMID000000140538: Propanoate metabolism
Organism: Pediococcus pentosaceus (strain ATCC 25745 / 183-1w)
5 reactions and 8 genes.
The model assigns no subsystems; reactions are grouped by the KEGG pathway of their KEGG reaction, so a group may be only a fragment of its pathway. Arrows are two-way because the pipeline did not curate directions.

1. Propane-1,3-diol:NAD+ 1-oxidoreductase (MNXR15038_i), EC 1.1.1.1, 1.1.1.202
   H(+) + NADH(2-) + propanal <-> propan-1-ol + NAD(+)  (intracellular)
   Genes: PEPE_RS01360

2. 2-Hydroxybutyrate:NAD+ oxidoreductase (MNXR96_i), EC 1.1.1.27
   H(+) + NADH(2-) + 2-oxobutanoate <-> 2-hydroxybutyrate + NAD(+)  (intracellular)
   Genes: PEPE_RS07545

3. Acetyl-CoA:carbon-dioxide ligase (ADP-forming) (MNXR358_i), EC 6.4.1.2
   H(+) + malonyl-CoA(5-) + ADP + phosphate <-> acetyl-CoA(4-) + ATP + bicarbonate  (intracellular)
   Genes: PEPE_RS04175 or PEPE_RS04185 or PEPE_RS04190 or accA

4. ATP:propanoate phosphotransferase (MNXR4375_i), EC 2.7.2.1, 2.7.2.15
   ATP + propionate <-> propanoyl phosphate + ADP  (intracellular)
   Genes: PEPE_RS01660

5. propanoyl-CoA:phosphate propanoyltransferase (MNXR4501_i), EC 2.3.1.8, 2.3.1.n10
   CoA + propanoyl phosphate <-> propionyl-CoA(4-) + phosphate  (intracellular)
   Genes: pta